One subsystem of miBC2022_Adlercreutzia_murintestinalis_DSM112345-draft (thh32/MiMiC2), a genome-scale metabolic model of an organism or community that the file does not name: 6 reactions and 5 genes.

- H+ + meso-2,6-Diaminopimelate => CO2 + L-Lysine in the cytosol. meso-2,6-diaminoheptanedioate carboxy-lyase (L-lysine-forming) (EC 4.1.1.20), encoded by NODE_1_length_149582_cov_16.118143_63829_62567.
- ATP + L-Aspartate <=> ADP + 4-Phospho-L-aspartate in the cytosol. ATP:L-aspartate 4-phosphotransferase (EC 2.7.2.4), encoded by NODE_2_length_128759_cov_15.094683_24169_25356.
- Phosphate + NADP + L-Aspartate4-semialdehyde <=> H+ + NADPH + 4-Phospho-L-aspartate in the cytosol. L-Aspartate-4-semialdehyde:NADP+ oxidoreductase (phosphorylating) (EC 1.2.1.11), encoded by NODE_2_length_128759_cov_15.094683_28406_29452.
- Pyruvate + L-Aspartate4-semialdehyde => H+ + H2O + (2S,4S)-4-Hydroxy-2,3,4,5-tetrahydrodipicolinate in the cytosol. L-Aspartate-4-semialdehyde hydro-lyase (adding pyruvate and cyclizing) (EC 4.3.3.7, 4.2.1.52), encoded by NODE_13_length_66189_cov_14.588532_42885_42013.
- H+ + NADH + (2S,4S)-4-Hydroxy-2,3,4,5-tetrahydrodipicolinate => H2O + NAD + tetrahydrodipicolinate in the cytosol. 2,3,4,5-Tetrahydrodipicolinate:NAD+ oxidoreductase (EC 1.17.1.8, 1.3.1.26), encoded by NODE_13_length_66189_cov_14.588532_43766_43002.
- H+ + NADPH + (2S,4S)-4-Hydroxy-2,3,4,5-tetrahydrodipicolinate => H2O + NADP + tetrahydrodipicolinate in the cytosol. 2,3,4,5-Tetrahydrodipicolinate:NADP+ oxidoreductase (EC 1.17.1.8, 1.3.1.26), encoded by NODE_13_length_66189_cov_14.588532_43766_43002.

Genes: NODE_1_length_149582_cov_16.118143_63829_62567, NODE_2_length_128759_cov_15.094683_24169_25356, NODE_2_length_128759_cov_15.094683_28406_29452, NODE_13_length_66189_cov_14.588532_42885_42013, NODE_13_length_66189_cov_14.588532_43766_43002

Subsystem: L-lysine biosynthesis III